Unknown_SEED_model (yw595/SEED): One carbon pool by folate
Organism: Escherichia coli B41
7 reactions and 5 genes.
The model file names no subsystems; reactions are grouped by the subsystem or pathway that their identifiers have in BiGG, VMH, KEGG or MetaCyc, so a group may be only a fragment of its pathway.

- NAD + 5-Methyltetrahydrofolate <=> NADH + H+ + 5-10-Methylenetetrahydrofolate in the cytosol. 5-methyltetrahydrofolate:NAD+ oxidoreductase (EC 1.5.1.20), encoded by peg.283.
- NADP + 5-10-Methylenetetrahydrofolate <=> NADPH + 5-10-Methenyltetrahydrofolate in the cytosol. 5,10-methylenetetrahydrofolate:NADP+ oxidoreductase (EC 1.5.1.5), encoded by peg.1358.
- ATP + 5-Formyltetrahydrofolate <=> ADP + Phosphate + 5-10-Methenyltetrahydrofolate in the cytosol. 5-Formyltetrahydrofolate cyclo-ligase (ADP-forming) (EC 6.3.3.2), encoded by peg.3905.
- H2O + 5-10-Methenyltetrahydrofolate <=> H+ + 10-Formyltetrahydrofolate in the cytosol. 5,10-Methenyltetrahydrofolate 5-hydrolase(decyclizing) (EC 6.3.4.3), encoded by peg.1358.
- NADP + 5-Methyltetrahydrofolate <=> NADPH + H+ + 5-10-Methylenetetrahydrofolate in the cytosol. 5-methyltetrahydrofolate:NADP+ oxidoreductase (EC 1.5.1.20), encoded by peg.283.
- NADP + Tetrahydrofolate <=> NADPH + H+ + Dihydrofolate in the cytosol. 5,6,7,8-Tetrahydrofolate:NADP+ oxidoreductase (EC 1.5.1.3), encoded by (peg.839) or (peg.2562).
- NADP + Dihydrofolate <=> NADPH + H+ + Folate in the cytosol. Dihydrofolate:NADP+ oxidoreductase (EC 1.5.1.3), encoded by (peg.839) or (peg.2562).

Genes: peg.283, peg.1358, peg.3905, peg.839, peg.2562